A KEGG organism pathway
Organism: Rubrivivax benzoatilyticus (Prokaryotes > Bacteria > Betaproteobacteria > Rubrivivax)
The steps and any description are KEGG's general ones. This genome's genes are matched to them by orthology.

## Reaction sequence 1
(1) Acetyl-[acyl-carrier protein] + Malonyl-[acyl-carrier protein] => Acetoacetyl-[acp]. Acetyl-[acyl-carrier protein] + Malonyl-[acyl-carrier protein] <=> Acetoacetyl-[acp] + CO2 + Acyl-carrier protein (R04355, EC 2.3.1.179). Catalysed by 3-oxoacyl-[acyl-carrier-protein] synthase II: RBXJA2T_06415.
(2) Acetoacetyl-[acp] => (3R)-3-Hydroxybutanoyl-[acyl-carrier protein]. (3R)-3-Hydroxybutanoyl-[acyl-carrier protein] + NADP+ <=> Acetoacetyl-[acp] + NADPH + H+ (R04533, EC 1.1.1.100). Catalysed by 3-oxoacyl-[acyl-carrier protein] reductase: RBXJA2T_00310, RBXJA2T_02030, RBXJA2T_06425, RBXJA2T_12152, RBXJA2T_13724, RBXJA2T_13739.
(3) (3R)-3-Hydroxybutanoyl-[acyl-carrier protein] => But-2-enoyl-[acyl-carrier protein]. (3R)-3-Hydroxybutanoyl-[acyl-carrier protein] <=> But-2-enoyl-[acyl-carrier protein] + H2O (R04428, EC 4.2.1.59). Catalysed by 3-hydroxyacyl-[acyl-carrier-protein] dehydratase: RBXJA2T_18056.
(4) But-2-enoyl-[acyl-carrier protein] => Butyryl-[acp]. Butyryl-[acp] + NAD+ <=> But-2-enoyl-[acyl-carrier protein] + NADH + H+ (R04429, EC 1.3.1.9). Catalysed by enoyl-[acyl-carrier protein] reductase I: RBXJA2T_19306. Alternatively: Butyryl-[acp] + NADP+ <=> But-2-enoyl-[acyl-carrier protein] + NADPH + H+ (R04430, EC 1.3.1.10). Catalysed by enoyl-[acyl-carrier protein] reductase I: RBXJA2T_19306.
(5) Butyryl-[acp] + Malonyl-[acyl-carrier protein] => 3-Oxohexanoyl-[acp]. Butyryl-[acp] + Malonyl-[acyl-carrier protein] <=> 3-Oxohexanoyl-[acp] + CO2 + Acyl-carrier protein (R04952, EC 2.3.1.179). Catalysed by 3-oxoacyl-[acyl-carrier-protein] synthase II: RBXJA2T_06415.
(6) 3-Oxohexanoyl-[acp] => (3R)-3-Hydroxyhexanoyl-[acyl-carrier protein]. (3R)-3-Hydroxyhexanoyl-[acyl-carrier protein] + NADP+ <=> 3-Oxohexanoyl-[acp] + NADPH + H+ (R04953, EC 1.1.1.100). Catalysed by 3-oxoacyl-[acyl-carrier protein] reductase: RBXJA2T_00310, RBXJA2T_02030, RBXJA2T_06425, RBXJA2T_12152, RBXJA2T_13724, RBXJA2T_13739.
(7) (3R)-3-Hydroxyhexanoyl-[acyl-carrier protein] => trans-Hex-2-enoyl-[acp]. (3R)-3-Hydroxyhexanoyl-[acyl-carrier protein] <=> trans-Hex-2-enoyl-[acp] + H2O (R04954, EC 4.2.1.59). Catalysed by 3-hydroxyacyl-[acyl-carrier-protein] dehydratase: RBXJA2T_18056.
(8) trans-Hex-2-enoyl-[acp] => Hexanoyl-[acp]. Hexanoyl-[acp] + NAD+ <=> trans-Hex-2-enoyl-[acp] + NADH + H+ (R04955, EC 1.3.1.9). Catalysed by enoyl-[acyl-carrier protein] reductase I: RBXJA2T_19306. Alternatively: Hexanoyl-[acp] + NADP+ <=> trans-Hex-2-enoyl-[acp] + NADPH + H+ (R04956, EC 1.3.1.10). Catalysed by enoyl-[acyl-carrier protein] reductase I: RBXJA2T_19306.
(9) Hexanoyl-[acp] + Malonyl-[acyl-carrier protein] => 3-Oxooctanoyl-[acp]. Hexanoyl-[acp] + Malonyl-[acyl-carrier protein] <=> 3-Oxooctanoyl-[acp] + CO2 + Acyl-carrier protein (R04957, EC 2.3.1.179). Catalysed by 3-oxoacyl-[acyl-carrier-protein] synthase II: RBXJA2T_06415.
(10) 3-Oxooctanoyl-[acp] => (3R)-3-Hydroxyoctanoyl-[acyl-carrier protein]. (3R)-3-Hydroxyoctanoyl-[acyl-carrier protein] + NADP+ <=> 3-Oxooctanoyl-[acp] + NADPH + H+ (R04536, EC 1.1.1.100). Catalysed by 3-oxoacyl-[acyl-carrier protein] reductase: RBXJA2T_00310, RBXJA2T_02030, RBXJA2T_06425, RBXJA2T_12152, RBXJA2T_13724, RBXJA2T_13739.
(11) (3R)-3-Hydroxyoctanoyl-[acyl-carrier protein] => trans-Oct-2-enoyl-[acp]. (3R)-3-Hydroxyoctanoyl-[acyl-carrier protein] <=> trans-Oct-2-enoyl-[acp] + H2O (R04537, EC 4.2.1.59). Catalysed by 3-hydroxyacyl-[acyl-carrier-protein] dehydratase: RBXJA2T_18056.
(12) trans-Oct-2-enoyl-[acp] => Octanoyl-[acp]. Octanoyl-[acp] + NAD+ <=> trans-Oct-2-enoyl-[acp] + NADH + H+ (R04958, EC 1.3.1.9). Catalysed by enoyl-[acyl-carrier protein] reductase I: RBXJA2T_19306. Alternatively: Octanoyl-[acp] + NADP+ <=> trans-Oct-2-enoyl-[acp] + NADPH + H+ (R04959, EC 1.3.1.10). Catalysed by enoyl-[acyl-carrier protein] reductase I: RBXJA2T_19306.
(13) Octanoyl-[acp] + Malonyl-[acyl-carrier protein] => 3-Oxodecanoyl-[acp]. Octanoyl-[acp] + Malonyl-[acyl-carrier protein] <=> 3-Oxodecanoyl-[acp] + CO2 + Acyl-carrier protein (R04960, EC 2.3.1.179). Catalysed by 3-oxoacyl-[acyl-carrier-protein] synthase II: RBXJA2T_06415.
(14) 3-Oxodecanoyl-[acp] => (3R)-3-Hydroxydecanoyl-[acyl-carrier protein]. (3R)-3-Hydroxydecanoyl-[acyl-carrier protein] + NADP+ <=> 3-Oxodecanoyl-[acp] + NADPH (R04534, EC 1.1.1.100). Catalysed by 3-oxoacyl-[acyl-carrier protein] reductase: RBXJA2T_00310, RBXJA2T_02030, RBXJA2T_06425, RBXJA2T_12152, RBXJA2T_13724, RBXJA2T_13739.
(15) (3R)-3-Hydroxydecanoyl-[acyl-carrier protein] => trans-Dec-2-enoyl-[acp]. (3R)-3-Hydroxydecanoyl-[acyl-carrier protein] <=> trans-Dec-2-enoyl-[acp] + H2O (R04535, EC 4.2.1.59). Catalysed by 3-hydroxyacyl-[acyl-carrier-protein] dehydratase: RBXJA2T_18056.
(16) trans-Dec-2-enoyl-[acp] => Decanoyl-[acp]. Decanoyl-[acp] + NAD+ <=> trans-Dec-2-enoyl-[acp] + NADH + H+ (R04961, EC 1.3.1.9). Catalysed by enoyl-[acyl-carrier protein] reductase I: RBXJA2T_19306. Alternatively: Decanoyl-[acp] + NADP+ <=> trans-Dec-2-enoyl-[acp] + NADPH + H+ (R04962, EC 1.3.1.10). Catalysed by enoyl-[acyl-carrier protein] reductase I: RBXJA2T_19306.
(17) Decanoyl-[acp] + Malonyl-[acyl-carrier protein] => 3-Oxododecanoyl-[acp]. Decanoyl-[acp] + Malonyl-[acyl-carrier protein] <=> 3-Oxododecanoyl-[acp] + CO2 + Acyl-carrier protein (R04963, EC 2.3.1.179). Catalysed by 3-oxoacyl-[acyl-carrier-protein] synthase II: RBXJA2T_06415.
(18) 3-Oxododecanoyl-[acp] => (3R)-3-Hydroxydodecanoyl-[acyl-carrier protein]. (3R)-3-Hydroxydodecanoyl-[acyl-carrier protein] + NADP+ <=> 3-Oxododecanoyl-[acp] + NADPH + H+ (R04964, EC 1.1.1.100). Catalysed by 3-oxoacyl-[acyl-carrier protein] reductase: RBXJA2T_00310, RBXJA2T_02030, RBXJA2T_06425, RBXJA2T_12152, RBXJA2T_13724, RBXJA2T_13739.
(19) (3R)-3-Hydroxydodecanoyl-[acyl-carrier protein] => trans-Dodec-2-enoyl-[acp]. (3R)-3-Hydroxydodecanoyl-[acyl-carrier protein] <=> trans-Dodec-2-enoyl-[acp] + H2O (R04965, EC 4.2.1.59). Catalysed by 3-hydroxyacyl-[acyl-carrier-protein] dehydratase: RBXJA2T_18056.
(20) trans-Dodec-2-enoyl-[acp] => Dodecanoyl-[acyl-carrier protein]. Dodecanoyl-[acyl-carrier protein] + NAD+ <=> trans-Dodec-2-enoyl-[acp] + NADH + H+ (R04724, EC 1.3.1.9). Catalysed by enoyl-[acyl-carrier protein] reductase I: RBXJA2T_19306. Alternatively: Dodecanoyl-[acyl-carrier protein] + NADP+ <=> trans-Dodec-2-enoyl-[acp] + NADPH + H+ (R04725, EC 1.3.1.10). Catalysed by enoyl-[acyl-carrier protein] reductase I: RBXJA2T_19306.
(21) Dodecanoyl-[acyl-carrier protein] + Malonyl-[acyl-carrier protein] => 3-Oxotetradecanoyl-[acp]. Dodecanoyl-[acyl-carrier protein] + Malonyl-[acyl-carrier protein] <=> 3-Oxotetradecanoyl-[acp] + CO2 + Acyl-carrier protein (R04726, EC 2.3.1.179). Catalysed by 3-oxoacyl-[acyl-carrier-protein] synthase II: RBXJA2T_06415.
(22) 3-Oxotetradecanoyl-[acp] => (3R)-3-Hydroxytetradecanoyl-[acyl-carrier protein]. (3R)-3-Hydroxytetradecanoyl-[acyl-carrier protein] + NADP+ <=> 3-Oxotetradecanoyl-[acp] + NADPH + H+ (R04566, EC 1.1.1.100). Catalysed by 3-oxoacyl-[acyl-carrier protein] reductase: RBXJA2T_00310, RBXJA2T_02030, RBXJA2T_06425, RBXJA2T_12152, RBXJA2T_13724, RBXJA2T_13739.
(23) (3R)-3-Hydroxytetradecanoyl-[acyl-carrier protein] => trans-Tetradec-2-enoyl-[acp]. (3R)-3-Hydroxytetradecanoyl-[acyl-carrier protein] <=> trans-Tetradec-2-enoyl-[acp] + H2O (R04568, EC 4.2.1.59). Catalysed by 3-hydroxyacyl-[acyl-carrier-protein] dehydratase: RBXJA2T_18056.
(24) trans-Tetradec-2-enoyl-[acp] => Tetradecanoyl-[acp]. Tetradecanoyl-[acp] + NAD+ <=> trans-Tetradec-2-enoyl-[acp] + NADH + H+ (R04966, EC 1.3.1.9). Catalysed by enoyl-[acyl-carrier protein] reductase I: RBXJA2T_19306. Alternatively: Tetradecanoyl-[acp] + NADP+ <=> trans-Tetradec-2-enoyl-[acp] + NADPH + H+ (R04967, EC 1.3.1.10). Catalysed by enoyl-[acyl-carrier protein] reductase I: RBXJA2T_19306.
(25) Tetradecanoyl-[acp] + Malonyl-[acyl-carrier protein] => 3-Oxohexadecanoyl-[acp]. Tetradecanoyl-[acp] + Malonyl-[acyl-carrier protein] <=> 3-Oxohexadecanoyl-[acp] + CO2 + Acyl-carrier protein (R04968, EC 2.3.1.179). Catalysed by 3-oxoacyl-[acyl-carrier-protein] synthase II: RBXJA2T_06415.
(26) 3-Oxohexadecanoyl-[acp] => (3R)-3-Hydroxypalmitoyl-[acyl-carrier protein]. (3R)-3-Hydroxypalmitoyl-[acyl-carrier protein] + NADP+ <=> 3-Oxohexadecanoyl-[acp] + NADPH + H+ (R04543, EC 1.1.1.100). Catalysed by 3-oxoacyl-[acyl-carrier protein] reductase: RBXJA2T_00310, RBXJA2T_02030, RBXJA2T_06425, RBXJA2T_12152, RBXJA2T_13724, RBXJA2T_13739.
(27) (3R)-3-Hydroxypalmitoyl-[acyl-carrier protein] => trans-Hexadec-2-enoyl-[acp]. (3R)-3-Hydroxypalmitoyl-[acyl-carrier protein] <=> trans-Hexadec-2-enoyl-[acp] + H2O (R04544, EC 4.2.1.59). Catalysed by 3-hydroxyacyl-[acyl-carrier-protein] dehydratase: RBXJA2T_18056.
(28) trans-Hexadec-2-enoyl-[acp] => Hexadecanoyl-[acp]. Hexadecanoyl-[acp] + NAD+ <=> trans-Hexadec-2-enoyl-[acp] + NADH + H+ (R04969, EC 1.3.1.9). Catalysed by enoyl-[acyl-carrier protein] reductase I: RBXJA2T_19306. Alternatively: Hexadecanoyl-[acp] + NADP+ <=> trans-Hexadec-2-enoyl-[acp] + NADPH + H+ (R04970, EC 1.3.1.10). Catalysed by enoyl-[acyl-carrier protein] reductase I: RBXJA2T_19306.

## Reaction sequence 2
(1) Palmitoyl-CoA => trans-Hexadec-2-enoyl-CoA. Palmitoyl-CoA + FAD <=> trans-Hexadec-2-enoyl-CoA + FADH2 (R01279, EC 1.3.8.7). Catalysed by acyl-CoA dehydrogenase: RBXJA2T_03461, RBXJA2T_05018.
(2) trans-Hexadec-2-enoyl-CoA <=> (S)-3-Hydroxyhexadecanoyl-CoA. (S)-3-Hydroxyhexadecanoyl-CoA <=> trans-Hexadec-2-enoyl-CoA + H2O (R04738, EC 4.2.1.17). Catalysed by enoyl-CoA hydratase: RBXJA2T_06725.
(3) (S)-3-Hydroxyhexadecanoyl-CoA <=> 3-Oxopalmitoyl-CoA. (S)-3-Hydroxyhexadecanoyl-CoA + NAD+ <=> 3-Oxopalmitoyl-CoA + NADH + H+ (R04737, EC 1.1.1.35). Catalysed by 3-hydroxyacyl-CoA dehydrogenase: RBXJA2T_08885, RBXJA2T_15673.
(4) 3-Oxopalmitoyl-CoA <=> Tetradecanoyl-CoA + Acetyl-CoA. Tetradecanoyl-CoA + Acetyl-CoA <=> CoA + 3-Oxopalmitoyl-CoA (R03991, EC 2.3.1.16). Catalysed by acetyl-CoA acyltransferase: RBXJA2T_05008, RBXJA2T_08880, RBXJA2T_15683.
(5) Tetradecanoyl-CoA => trans-Tetradec-2-enoyl-CoA. Tetradecanoyl-CoA + FAD <=> trans-Tetradec-2-enoyl-CoA + FADH2 (R03990, EC 1.3.8.7). Catalysed by acyl-CoA dehydrogenase: RBXJA2T_03461, RBXJA2T_05018.
(6) trans-Tetradec-2-enoyl-CoA <=> (S)-3-Hydroxytetradecanoyl-CoA. (S)-3-Hydroxytetradecanoyl-CoA <=> trans-Tetradec-2-enoyl-CoA + H2O (R04740, EC 4.2.1.17). Catalysed by enoyl-CoA hydratase: RBXJA2T_06725.
(7) (S)-3-Hydroxytetradecanoyl-CoA <=> 3-Oxotetradecanoyl-CoA. (S)-3-Hydroxytetradecanoyl-CoA + NAD+ <=> 3-Oxotetradecanoyl-CoA + NADH (R04739, EC 1.1.1.35). Catalysed by 3-hydroxyacyl-CoA dehydrogenase: RBXJA2T_08885, RBXJA2T_15673.
(8) 3-Oxotetradecanoyl-CoA <=> Lauroyl-CoA + Acetyl-CoA. Lauroyl-CoA + Acetyl-CoA <=> CoA + 3-Oxotetradecanoyl-CoA (R03858, EC 2.3.1.16). Catalysed by acetyl-CoA acyltransferase: RBXJA2T_05008, RBXJA2T_08880, RBXJA2T_15683.
(9) Lauroyl-CoA => 2-trans-Dodecenoyl-CoA. Lauroyl-CoA + FAD <=> 2-trans-Dodecenoyl-CoA + FADH2 (R03857, EC 1.3.8.7). Catalysed by acyl-CoA dehydrogenase: RBXJA2T_03461, RBXJA2T_05018.
(10) 2-trans-Dodecenoyl-CoA <=> (S)-3-Hydroxydodecanoyl-CoA. (S)-3-Hydroxydodecanoyl-CoA <=> 2-trans-Dodecenoyl-CoA + H2O (R04170, EC 4.2.1.17). Catalysed by enoyl-CoA hydratase: RBXJA2T_06725.
(11) (S)-3-Hydroxydodecanoyl-CoA <=> 3-Oxododecanoyl-CoA. (S)-3-Hydroxydodecanoyl-CoA + NAD+ <=> 3-Oxododecanoyl-CoA + NADH + H+ (R04741, EC 1.1.1.35). Catalysed by 3-hydroxyacyl-CoA dehydrogenase: RBXJA2T_08885, RBXJA2T_15673.
(12) 3-Oxododecanoyl-CoA <=> Decanoyl-CoA + Acetyl-CoA. Decanoyl-CoA + Acetyl-CoA <=> CoA + 3-Oxododecanoyl-CoA (R04742, EC 2.3.1.16). Catalysed by acetyl-CoA acyltransferase: RBXJA2T_05008, RBXJA2T_08880, RBXJA2T_15683.
(13) Decanoyl-CoA => trans-Dec-2-enoyl-CoA. Decanoyl-CoA + FAD <=> trans-Dec-2-enoyl-CoA + FADH2 (R04754, EC 1.3.8.7). Catalysed by acyl-CoA dehydrogenase: RBXJA2T_03461, RBXJA2T_05018.
(14) trans-Dec-2-enoyl-CoA <=> (S)-Hydroxydecanoyl-CoA. (S)-Hydroxydecanoyl-CoA <=> trans-Dec-2-enoyl-CoA + H2O (R04744, EC 4.2.1.17). Catalysed by enoyl-CoA hydratase: RBXJA2T_06725.
(15) (S)-Hydroxydecanoyl-CoA <=> 3-Oxodecanoyl-CoA. (S)-Hydroxydecanoyl-CoA + NAD+ <=> 3-Oxodecanoyl-CoA + NADH + H+ (R04743, EC 1.1.1.35). Catalysed by 3-hydroxyacyl-CoA dehydrogenase: RBXJA2T_08885, RBXJA2T_15673.
(16) 3-Oxodecanoyl-CoA <=> Octanoyl-CoA + Acetyl-CoA. Octanoyl-CoA + Acetyl-CoA <=> CoA + 3-Oxodecanoyl-CoA (R03778, EC 2.3.1.16). Catalysed by acetyl-CoA acyltransferase: RBXJA2T_05008, RBXJA2T_08880, RBXJA2T_15683.
(17) Octanoyl-CoA => trans-Oct-2-enoyl-CoA. Octanoyl-CoA + FAD <=> trans-Oct-2-enoyl-CoA + FADH2 (R03777, EC 1.3.8.7). Catalysed by acyl-CoA dehydrogenase: RBXJA2T_03461, RBXJA2T_05018.
(18) trans-Oct-2-enoyl-CoA <=> (S)-3-Hydroxyoctanoyl-CoA. (S)-3-Hydroxyoctanoyl-CoA <=> trans-Oct-2-enoyl-CoA + H2O (R04746, EC 4.2.1.17). Catalysed by enoyl-CoA hydratase: RBXJA2T_06725.
(19) (S)-3-Hydroxyoctanoyl-CoA <=> 3-Oxooctanoyl-CoA. (S)-3-Hydroxyoctanoyl-CoA + NAD+ <=> 3-Oxooctanoyl-CoA + NADH + H+ (R04745, EC 1.1.1.35). Catalysed by 3-hydroxyacyl-CoA dehydrogenase: RBXJA2T_08885, RBXJA2T_15673.
(20) 3-Oxooctanoyl-CoA <=> Hexanoyl-CoA + Acetyl-CoA. Hexanoyl-CoA + Acetyl-CoA <=> CoA + 3-Oxooctanoyl-CoA (R04747, EC 2.3.1.16). Catalysed by acetyl-CoA acyltransferase: RBXJA2T_05008, RBXJA2T_08880, RBXJA2T_15683.
(21) Hexanoyl-CoA => trans-Hex-2-enoyl-CoA. Hexanoyl-CoA + FAD <=> trans-Hex-2-enoyl-CoA + FADH2 (R04751, EC 1.3.8.1, 1.3.8.7). Catalysed by butyryl-CoA dehydrogenase: RBXJA2T_05028; acyl-CoA dehydrogenase: RBXJA2T_03461, RBXJA2T_05018.
(22) trans-Hex-2-enoyl-CoA <=> (S)-Hydroxyhexanoyl-CoA. (S)-Hydroxyhexanoyl-CoA <=> trans-Hex-2-enoyl-CoA + H2O (R04749, EC 4.2.1.17). Catalysed by enoyl-CoA hydratase: RBXJA2T_06725.
(23) (S)-Hydroxyhexanoyl-CoA <=> 3-Oxohexanoyl-CoA. (S)-Hydroxyhexanoyl-CoA + NAD+ <=> 3-Oxohexanoyl-CoA + NADH + H+ (R04748, EC 1.1.1.35). Catalysed by 3-hydroxyacyl-CoA dehydrogenase: RBXJA2T_08885, RBXJA2T_15673.
(24) 3-Oxohexanoyl-CoA <=> Butanoyl-CoA + Acetyl-CoA. Acetyl-CoA + Butanoyl-CoA <=> CoA + 3-Oxohexanoyl-CoA (R01177, EC 2.3.1.16, 2.3.1.9). Catalysed by acetyl-CoA C-acetyltransferase: RBXJA2T_02991, RBXJA2T_08245, RBXJA2T_08415; acetyl-CoA acyltransferase: RBXJA2T_05008, RBXJA2T_08880, RBXJA2T_15683.
(25) Butanoyl-CoA <=> Crotonoyl-CoA. Butanoyl-CoA + FAD <=> FADH2 + Crotonoyl-CoA (R01175, EC 1.3.8.1, 1.3.8.7). Catalysed by butyryl-CoA dehydrogenase: RBXJA2T_05028; acyl-CoA dehydrogenase: RBXJA2T_03461, RBXJA2T_05018.
(26) Crotonoyl-CoA <=> (S)-3-Hydroxybutanoyl-CoA. (S)-3-Hydroxybutanoyl-CoA <=> Crotonoyl-CoA + H2O (R03026, EC 4.2.1.17). Catalysed by enoyl-CoA hydratase: RBXJA2T_06725.
(27) (S)-3-Hydroxybutanoyl-CoA <=> Acetoacetyl-CoA. (S)-3-Hydroxybutanoyl-CoA + NAD+ <=> Acetoacetyl-CoA + NADH + H+ (R01975, EC 1.1.1.35). Catalysed by 3-hydroxyacyl-CoA dehydrogenase: RBXJA2T_08885, RBXJA2T_15673.
(28) Acetoacetyl-CoA <=> Acetyl-CoA. 2 Acetyl-CoA <=> CoA + Acetoacetyl-CoA (R00238, EC 2.3.1.16, 2.3.1.9). Catalysed by acetyl-CoA C-acetyltransferase: RBXJA2T_02991, RBXJA2T_08245, RBXJA2T_08415; acetyl-CoA acyltransferase: RBXJA2T_05008, RBXJA2T_08880, RBXJA2T_15683.

## Reaction sequence 3 (genes listed for only part of it)
(1) Acetyl-CoA => Malonyl-CoA. ATP + Acetyl-CoA + HCO3- <=> ADP + Orthophosphate + Malonyl-CoA (R00742, EC 6.4.1.2). Catalysed by acetyl-CoA carboxylase, biotin carboxylase subunit: RBXJA2T_11763; acetyl-CoA carboxylase carboxyl transferase subunit alpha: RBXJA2T_10474; acetyl-CoA carboxylase carboxyl transferase subunit beta: RBXJA2T_00954; acetyl-CoA carboxylase biotin carboxyl carrier protein: RBXJA2T_11768.
(2) Malonyl-CoA => Malonyl-[acyl-carrier protein]. Malonyl-CoA + Acyl-carrier protein <=> CoA + Malonyl-[acyl-carrier protein] (R01626, EC 2.3.1.39). Catalysed by [acyl-carrier-protein] S-malonyltransferase: RBXJA2T_06430.
(3) From the substrate of step 1: Acetyl-CoA => Acetyl-[acyl-carrier protein]. Reaction R01624. No gene is listed for this step.
(4) Acetyl-[acyl-carrier protein] + Malonyl-[acyl-carrier protein] => Acetoacetyl-[acp]. Reaction R04355 (RBXJA2T_06415), as in step 1 of reaction sequence 1.
- Alternative to steps 3-4: Acetyl-CoA + Malonyl-[acyl-carrier protein] => Acetoacetyl-[acp]. Acetyl-CoA + Malonyl-[acyl-carrier protein] <=> Acetoacetyl-[acp] + CoA + CO2 (R10707, EC 2.3.1.180). Catalysed by 3-oxoacyl-[acyl-carrier-protein] synthase III: RBXJA2T_06435, RBXJA2T_13729.

## Further reactions
- Hexadecanoic acid => Palmitoyl-CoA. ATP + Hexadecanoic acid + CoA <=> AMP + Palmitoyl-CoA + Diphosphate (R01280, EC 6.2.1.3). Catalysed by long-chain-fatty-acid---CoA ligase: RBXJA2T_06145, RBXJA2T_06160, RBXJA2T_07573, RBXJA2T_09037, RBXJA2T_13294, RBXJA2T_17162.
- Hexadecanoyl-[acp] => 3-Oxostearoyl-[acp]. Hexadecanoyl-[acp] + Malonyl-[acyl-carrier protein] <=> 3-Oxostearoyl-[acp] + Acyl-carrier protein + CO2 (R07762, EC 2.3.1.179). Catalysed by 3-oxoacyl-[acyl-carrier-protein] synthase II: RBXJA2T_06415.
- 3-Oxostearoyl-[acp] => (3R)-3-Hydroxyoctadecanoyl-[acyl-carrier protein]. 3-Oxostearoyl-[acp] + NADPH + H+ <=> (3R)-3-Hydroxyoctadecanoyl-[acyl-carrier protein] + NADP+ (R07763, EC 1.1.1.100). Catalysed by 3-oxoacyl-[acyl-carrier protein] reductase: RBXJA2T_00310, RBXJA2T_02030, RBXJA2T_06425, RBXJA2T_12152, RBXJA2T_13724, RBXJA2T_13739.
- (3R)-3-Hydroxyoctadecanoyl-[acyl-carrier protein] => (2E)-Octadecenoyl-[acp]. (3R)-3-Hydroxyoctadecanoyl-[acyl-carrier protein] <=> (2E)-Octadecenoyl-[acp] + H2O (R07764, EC 2.3.1.-, 4.2.1.-). Catalysed by 3-hydroxyacyl-[acyl-carrier-protein] dehydratase: RBXJA2T_18056.
- (2E)-Octadecenoyl-[acp] => Octadecanoyl-[acyl-carrier protein]. (2E)-Octadecenoyl-[acp] + NADH + H+ <=> Octadecanoyl-[acyl-carrier protein] + NAD+ (R07765, EC 1.3.1.9). Catalysed by enoyl-[acyl-carrier protein] reductase I: RBXJA2T_19306.
- Links Stearoyl-CoA and Oleoyl-CoA. Stearoyl-CoA + 2 Ferrocytochrome b5 + Oxygen + 2 H+ <=> Oleoyl-CoA + 2 Ferricytochrome b5 + 2 H2O (R02222, EC 1.14.19.1). Catalysed by stearoyl-CoA desaturase (Delta-9 desaturase): RBXJA2T_09182.

Name of this pathway: Fatty acid metabolism - Rubrivivax benzoatilyticus
KEGG pathway rbn01212
Class: Pathway map

## Modules complete in this genome
- beta-Oxidation, acyl-CoA synthesis (M00086)
- Fatty acid biosynthesis, initiation (M00082)
- Fatty acid biosynthesis, elongation (M00083)
- beta-Oxidation (M00087)
